Reactions with no subsystem in Lactiplantibacillus plantarum (part 1 of 2)
Subsystem of Lactobacillus plantarum strain Nizo2262 (Tjmoutinho/Lactobacillus), a genome-scale metabolic model of Lactiplantibacillus plantarum. It holds 287 reactions and 245 genes.

- H2O + N-Acyl-L-aspartate <=> L-Aspartate + Carboxylic acid in the cytosol. N-Acyl-L-aspartate amidohydrolase (EC 3.5.1.15), encoded by 1590_._236_._peg_._1771.
- H2O + gly-asp-L <=> Glycine + L-Aspartate in the cytosol. aminopeptidase (EC 3.4.13.18), encoded by 1590_._236_._peg_._249 or 1590_._236_._peg_._1381.
- H2O + Gly-Phe <=> Glycine + L-Phenylalanine in the cytosol. Gly-Phe aminopeptidase (EC 3.4.11.2), encoded by 1590_._236_._peg_._249 or 1590_._236_._peg_._1381.
- H2O + L-alanylglycine <=> Glycine + L-Alanine in the cytosol. aminopeptidase (EC 3.4.13.18), encoded by 1590_._236_._peg_._249 or 1590_._236_._peg_._1381.
- H2O + Gly-Tyr <=> Glycine + L-Tyrosine in the cytosol. Gly-Try aminopeptidase (EC 3.4.11.2), encoded by 1590_._236_._peg_._249 or 1590_._236_._peg_._1381.
- H2O + Gly-Gln <=> Glycine + L-Glutamine in the cytosol. aminopeptidase (EC 3.4.13.18), encoded by 1590_._236_._peg_._249 or 1590_._236_._peg_._1381.
- H2O + Gly-Cys <=> Glycine + L-Cysteine in the cytosol. Gly-Cys aminopeptidase (EC 3.4.11.2), encoded by 1590_._236_._peg_._249 or 1590_._236_._peg_._1381.
- H2O + gly-glu-L <=> L-Glutamate + Glycine in the cytosol. methionyl aminopeptidase, encoded by 1590_._236_._peg_._249 or 1590_._236_._peg_._1381.
- ATP + L-Glutamate + 10-Formyltetrahydrofolate => ADP + Phosphate + H+ + 10-Formyl-THF-L-glutamate in the cytosol. 10-Formyltetrahydrofolate:L-glutamate ligase (ADP-forming) (EC 6.3.2.12, 6.3.2.17), encoded by (1590_._236_._peg_._1530 or 1590_._236_._peg_._3036) and (1590_._236_._peg_._1530 or 1590_._236_._peg_._3036).
- H2O + ala-L-glu-L <=> L-Glutamate + L-Alanine in the cytosol. methionyl aminopeptidase, encoded by 1590_._236_._peg_._249 or 1590_._236_._peg_._1381.
- 2-Oxoglutarate + 4-Hydroxy-L-glutamate <=> L-Glutamate + 4-Hydroxy-2-oxoglutarate in the cytosol. 4-Hydroxy-L-glutamate:2-oxoglutarate aminotransferase (EC 2.6.1.23), encoded by 1590_._236_._peg_._1249 or 1590_._236_._peg_._1828 or 1590_._236_._peg_._1829 or 1590_._236_._peg_._2075 or 1590_._236_._peg_._3121 or 1590_._236_._peg_._3123 or 1590_._236_._peg_._936.
- ATP + L-Glutamate + H+ <=> ADP + L-Glutamyl 1-phosphate in the cytosol. ATP:L-glutamate 1-phosphotransferase (EC 2.7.2.13), encoded by 1590_._236_._peg_._2000.
- 41.2914 ATP + 0.00793966 NAD + 0.00793966 NADP + 0.00793966 CoA + 0.00793966 FAD + 0.00793966 Pyridoxal phosphate + 0.00793966 S-Adenosyl-L-methionine + 0.261005 L-Glutamate + 0.00793966 Heme + 0.00793966 Mn2+ + 0.409331 Glycine + 0.00793966 Zn2+ + 0.267561 L-Alanine + 0.0424026 GTP + 0.323695 L-Lysine + 0.148326 L-Aspartate + 0.00793966 GSH + 0.00793966 Sulfate + 0.193398 L-Arginine + 0.0261242 CTP + 0.261005 L-Glutamine + 0.216753 L-Serine + 0.00793966 TPP + 0.00793966 Cu2+ + 0.113498 L-Methionine + 0.0282247 UTP + 0.00793966 Ca2+ + 0.0544956 L-Tryptophan + 0.176189 L-Phenylalanine + 41.257 H+ + 0.11104 L-Tyrosine + 0.056954 L-Cysteine + 0.00793966 Tetrahydrofolate + 0.00793966 Cl- + 0.34746 L-Leucine + 0.0149048 dATP + 0.00793966 Putrescine + 0.0819482 L-Histidine + 0.161028 L-Proline + 0.148326 L-Asparagine + 0.00793966 Co2+ + 0.307716 L-Valine + 0.186842 L-Threonine + 0.00793966 Calomide + 0.00793966 10-Formyltetrahydrofolate + 0.00793966 K+ + 0.00793966 Riboflavin + 0.0119701 dGTP + 0.00793966 Mg + 0.00793966 Spermidine + 0.270429 L-Isoleucine + 0.00793966 5-Methyltetrahydrofolate + 0.0119701 dCTP + 0.0149048 TTP + 0.00793966 Siroheme + 0.00180606 Bactoprenyl diphosphate + 0.00793966 Fe2+ + 0.00793966 fe3 + 0.00180606 tcam + 0.00793966 ACP + 0.00793966 2-Demethylmenaquinone 8 + 0.00793966 Menaquinone 8 + 0.00858713 phosphatidylethanolamine dioctadecanoyl + 0.00858713 Phosphatidylglycerol dioctadecanoyl + 0.00793966 Ubiquinone-8 + 0.00180606 Peptidoglycan polymer (n subunits) + 0.00180606 glycerol teichoic acid (n=45), linked, unsubstituted + 0.00180606 glycerol teichoic acid (n=45), linked, D-ala substituted + 0.00180606 glycerol teichoic acid (n=45), linked, glucose substituted + 0.00858713 Diisoheptadecanoylphosphatidylethanolamine + 0.00858713 Dianteisoheptadecanoylphosphatidylethanolamine + 0.00858713 Diisoheptadecanoylphosphatidylglycerol + 0.00858713 Dianteisoheptadecanoylphosphatidylglycerol + 0.00180606 Stearoyllipoteichoic acid (n=24), linked, unsubstituted + 0.00180606 Isoheptadecanoyllipoteichoic acid (n=24), linked, unsubstituted + 0.00180606 Anteisoheptadecanoyllipoteichoic acid (n=24), linked, unsubstituted + 0.00180606 Stearoyllipoteichoic acid (n=24), linked, glucose substituted + 0.00180606 Isoheptadecanoyllipoteichoic acid (n=24), linked, glucose substituted + 0.00180606 Anteisoheptadecanoyllipoteichoic acid (n=24), linked, glucose substituted + 0.00180606 Stearoyllipoteichoic acid (n=24), linked, N-acetyl-D-glucosamine + 0.00180606 Isoheptadecanoyllipoteichoic acid (n=24), linked, N-acetyl-D-glucosamine + 0.00180606 Anteisoheptadecanoyllipoteichoic acid (n=24), linked, N-acetyl-D-glucosamine + 0.00180606 Stearoyllipoteichoic acid (n=24), linked, D-alanine substituted + 0.00180606 Isoheptadecanoyllipoteichoic acid (n=24), linked, D-alanine substituted + 0.00180606 Anteisoheptadecanoyllipoteichoic acid (n=24), linked, D-alanine substituted + 0.00858713 Stearoylcardiolipin (B. subtilis) + 0.00858713 Isoheptadecanoylcardiolipin (B. subtilis) + 0.00858713 Anteisoheptadecanoylcardiolipin (B. subtilis) + Protein biosynthesis + DNA replication + RNA transcription => 45.354 H2O + 41.257 ADP + 41.2491 Phosphate + 0.184896 PPi + 0.00793966 Dimethylbenzimidazole + 0.00793966 Cobinamide + Biomass + 0.00793966 apo-ACP + 0.00722423 Peptidoglycan polymer (n-1 subunits) in the cytosol. GramPositiveBiomass auto biomass, no gene assigned.
- Prenol-45n teichoic acid-glucose substituted + Peptidoglycan polymer (n-1 subunits) <=> H+ + Undecaprenylphosphate + glycerol teichoic acid (n=45), linked, glucose substituted in the cytosol. Teichoic acid (glucose substituted) export (EC 3.6.3.40), encoded by 1590_._236_._peg_._166 and 1590_._236_._peg_._167.
- Prenol-45n teichoic acid + Peptidoglycan polymer (n-1 subunits) <=> H+ + Undecaprenylphosphate + glycerol teichoic acid (n=45), linked, unsubstituted in the cytosol. Teichoic acid (unsubstituted) export (EC 3.6.3.40), encoded by 1590_._236_._peg_._166 and 1590_._236_._peg_._167.
- Prenol-45n teichoic acid-alanine substituted + Peptidoglycan polymer (n-1 subunits) <=> H+ + Undecaprenylphosphate + glycerol teichoic acid (n=45), linked, D-ala substituted in the cytosol. Teichoic acid (D-alanine substituted) export (EC 3.6.3.40), encoded by 1590_._236_._peg_._166 and 1590_._236_._peg_._167.
- Undecaprenyl-diphospho-N-acetylmuramoyl--N-acetylglucosamine-L-ala-D-glu-meso-2-6-diaminopimeloyl-D-ala-D-ala + Peptidoglycan polymer (n-1 subunits) <=> Bactoprenyl diphosphate + Peptidoglycan polymer (n subunits) in the cytosol. Peptidoglycan subunit synthesis, encoded by 1590_._236_._peg_._1238 or 1590_._236_._peg_._3126.
- H2O + ala-L-Thr-L <=> L-Alanine + L-Threonine in the cytosol. methionyl aminopeptidase, encoded by 1590_._236_._peg_._249 or 1590_._236_._peg_._1381.
- H2O + Ala-Gln <=> L-Alanine + L-Glutamine in the cytosol. aminopeptidase (EC 3.4.13.18), encoded by 1590_._236_._peg_._249 or 1590_._236_._peg_._1381.
- H2O + ala-L-asp-L <=> L-Alanine + L-Aspartate in the cytosol. aminopeptidase (EC 3.4.13.18), encoded by 1590_._236_._peg_._249 or 1590_._236_._peg_._1381.
- H2O + Ala-His <=> L-Alanine + L-Histidine in the cytosol. aminopeptidase (EC 3.4.13.18), encoded by 1590_._236_._peg_._249 or 1590_._236_._peg_._1381.
- H2O + H+ + met-L-ala-L <=> L-Alanine + L-Methionine in the cytosol. methionyl aminopeptidase, encoded by 1590_._236_._peg_._249 or 1590_._236_._peg_._1381.
- H2O + Gly-Met <=> Glycine + L-Methionine in the cytosol. aminopeptidase (EC 3.4.13.18), encoded by 1590_._236_._peg_._249 or 1590_._236_._peg_._1381.
- H2O + Gly-Leu <=> Glycine + L-Leucine in the cytosol. Gly-Leu aminopeptidase (EC 3.4.11.2), encoded by 1590_._236_._peg_._249 or 1590_._236_._peg_._1381.
- H2O + Glycodeoxycholate <=> Glycine + Deoxycholate in the cytosol. Glycodeoxycholate amidohydrolase (EC 3.5.1.24), encoded by 1590_._236_._peg_._1035.
- H2O + gly-asn-L <=> Glycine + L-Asparagine in the cytosol. methionyl aminopeptidase, encoded by 1590_._236_._peg_._249 or 1590_._236_._peg_._1381.
- H2O + Taurodeoxycholate <=> Taurine + Deoxycholate in the cytosol. Taurodeoxycholate amidohydrolase (EC 3.5.1.24), encoded by 1590_._236_._peg_._1035.
- H2O + 2 NAD + L-Histidinol <=> 2 NADH + 3 H+ + L-Histidine in the cytosol. L-Histidinol:NAD+ oxidoreductase (EC 1.1.1.23), encoded by 1590_._236_._peg_._1733.
- ATP + L-Tyrosine + L-Cysteine + 1-deoxy-D-xylulose5-phosphate => H2O + CO2 + PPi + AMP + L-Alanine + 2 H+ + 4-Methyl-5--2-phosphoethyl-thiazole + 4-Hydroxy-benzylalcohol in the cytosol. thiazole phosphate synthesis, encoded by 1590_._236_._peg_._675.
- Succinate + H+ + Cystathionine <=> L-Cysteine + O-Succinyl-L-homoserine in the cytosol. O-Succinyl-L-homoserine succinate-lyase (adding cysteine) (EC 2.5.1.48), encoded by 1590_._236_._peg_._1788.
- H2O + O-Acylcarnitine <=> Carboxylic acid + H+ + Carnitine in the cytosol. O-Acylcarnitine acylhydrolase (EC 3.1.1.28), encoded by 1590_._236_._peg_._638.
- H2O + Amide <=> NH3 + Carboxylic acid in the cytosol. rxn07056 (EC 3.5.1.1, 3.5.1.12, 3.5.1.19), encoded by 1590_._236_._peg_._1744 or 1590_._236_._peg_._2613 or 1590_._236_._peg_._2736 or 1590_._236_._peg_._414.
- 24 UDP-glucose + Palmitoyllipoteichoic acid (n=24), linked, unsubstituted <=> 24 UDP + Palmitoyllipoteichoic acid (n=24), linked, glucose substituted in the cytosol. palmitoyl-lipoteichoic acid synthesis (n=24), linked, glucose substituted (EC 2.4.1.52), encoded by 1590_._236_._peg_._3048 or 1590_._236_._peg_._3049 or 1590_._236_._peg_._3050 or 1590_._236_._peg_._895.
- CoA + Myristoyl-ACP <=> Myristoyl-CoA + ACP in the cytosol. [Acyl-carrier-protein] acetyltransferase, encoded by 1590_._236_._peg_._1310.
- CoA + H+ + Octodecanoyl-ACP <=> strcoa + ACP in the cytosol. stearyl-ACP:[acyl-carrier-protein] transferase (EC 2.3.1.3), encoded by 1590_._236_._peg_._1310.
- CoA + 2 H+ + 13-methyl-tetra-decanoyl-ACP <=> fa3coa + ACP in the cytosol. 13-methyl-tetra-decanoyl-ACP:[acyl-carrier-protein] transferase (EC 2.3.1.0), encoded by 1590_._236_._peg_._1310.
- 2-Methylbutyryl-CoA + ACP <=> CoA + H+ + 2-methylbutyryl-ACP in the cytosol. 2-methylbutanoyl-CoA:[acyl-carrier-protein] transferase (EC 2.3.1.0), encoded by 1590_._236_._peg_._1310.
- Malonyl-acyl-carrierprotein- + 2-methylbutyryl-ACP => CO2 + ACP + 4-methyl-3-oxo-hexanoyl-ACP in the cytosol. 4-methyl-3-oxo-hexanoyl-ACP:malonyl-[acyl-carrier-protein] C-acyltransferase (decarboxylating) (EC 2.3.1.0), encoded by (1590_._236_._peg_._1312 or 1590_._236_._peg_._557) and 1590_._236_._peg_._1308.
- Isobutyryl-CoA + ACP <=> CoA + H+ + isobutyryl-ACP in the cytosol. 2-methylpropionyl-CoA:[acyl-carrier-protein] transferase (EC 2.3.1.0), encoded by 1590_._236_._peg_._1310.
- Malonyl-acyl-carrierprotein- + isobutyryl-ACP => CO2 + ACP + 4-methyl-3-oxo-pentanoyl-ACP in the cytosol. 2-methylpropionyl-ACP:malonyl-[acyl-carrier-protein] C-acyltransferase (decarboxylating) (EC 2.3.1.0), encoded by (1590_._236_._peg_._1312 or 1590_._236_._peg_._557) and 1590_._236_._peg_._1308.
- CoA + 2 H+ + 14-methyl-hexa-decanoyl-ACP <=> fa12coa + ACP in the cytosol. 14-methyl-hexa-decanoyl-ACP:[acyl-carrier-protein] transferase (EC 2.3.1.0), encoded by 1590_._236_._peg_._1310.
- fa12coa + 1-anteisoheptadecanoyl-sn-glycerol 3-phosphate => CoA + H+ + 1,2-dianteisoheptadecanoyl-sn-glycerol 3-phosphate in the cytosol. anteisoheptadecanoyl-1-acylglycerol-3-phosphate O-acyltransferase (EC 2.3.1.51), no gene assigned.
- CTP + 1,2-dianteisoheptadecanoyl-sn-glycerol 3-phosphate <=> PPi + H+ + CDP-1,2-dianteisoheptadecanoylglycerol in the cytosol. anteisoheptadecanoyl-phosphatidate cytidylyltransferase (EC 2.7.7.41), encoded by 1590_._236_._peg_._990.
- Glycerol-3-phosphate + CDP-1,2-dianteisoheptadecanoylglycerol <=> CMP + Dianteisoheptadecanoylphosphatidylglycerophosphate in the cytosol. anteisoheptadecanoyl-CDPdiacylglycerol:sn-glycerol-3-phosphate 3-phosphatidyltransferase (EC 2.7.8.5), encoded by 1590_._236_._peg_._1515.
- H2O + Dianteisoheptadecanoylphosphatidylglycerophosphate => Phosphate + H+ + Dianteisoheptadecanoylphosphatidylglycerol in the cytosol. anteisoheptadecanoyl-Phosphatidylglycerophosphate phosphohydrolase (EC 3.1.3.27), no gene assigned.
- 2 Dianteisoheptadecanoylphosphatidylglycerol => Glycerol + Anteisoheptadecanoylcardiolipin (B. subtilis) in the cytosol. anteisoheptadecanoyl-cardiolipin synthase, no gene assigned.
- H2O + Glycerophosphoglycerol <=> H+ + Glycerol-3-phosphate + Glycerol in the cytosol. Glycerophosphodiester phosphodiesterase (Glycerophosphoglycerol) (EC 3.1.4.46), encoded by 1590_._236_._peg_._1396 or 1590_._236_._peg_._1753 or 1590_._236_._peg_._3065.
- Glycerol-3-phosphate + CDP-1,2-diisopentadecanoylglycerol <=> CMP + Diisopentadecanoylphosphatidylglycerophosphate in the cytosol. isopentadecanoyl-CDPdiacylglycerol:sn-glycerol-3-phosphate 3-phosphatidyltransferase (EC 2.7.8.5), encoded by 1590_._236_._peg_._1515.
- Glycerol-3-phosphate + CDP-1,2-dianteisopentadecanoylglycerol <=> CMP + Dianteisopentadecanoylphosphatidylglycerophosphate in the cytosol. anteisopentadecanoyl-CDPdiacylglycerol:sn-glycerol-3-phosphate 3-phosphatidyltransferase (EC 2.7.8.5), encoded by 1590_._236_._peg_._1515.
- Glycerol-3-phosphate + CDP-1,2-dihexadecanoylglycerol <=> CMP + Phosphatidylglycerophosphate dihexadecanoyl in the cytosol. Phosphatidylglycerol synthase (n-C16:0) (EC 2.7.8.5), encoded by 1590_._236_._peg_._1515.
- Glycerol-3-phosphate + CDP-1,2-dioctadec-11-enoylglycerol <=> CMP + Phosphatidylglycerophosphate dioctadec-11-enoyl in the cytosol. Phosphatidylglycerol synthase (n-C18:1) (EC 2.7.8.5), encoded by 1590_._236_._peg_._1515.
- Glycerol-3-phosphate + CDP-1,2-diisohexadecanoylglycerol <=> CMP + Diisohexadecanoylphosphatidylglycerophosphate in the cytosol. isohexadecanoyl-CDPdiacylglycerol:sn-glycerol-3-phosphate 3-phosphatidyltransferase (EC 2.7.8.5), encoded by 1590_._236_._peg_._1515.
- Glycerol-3-phosphate + CDP-1,2-dioctadecanoylglycerol <=> CMP + Phosphatidylglycerophosphate dioctadecanoyl in the cytosol. Phosphatidylglycerol synthase (n-C18:0) (EC 2.7.8.5), encoded by 1590_._236_._peg_._1515.
- Glycerol-3-phosphate + CDP-1,2-ditetradec-7-enoylglycerol <=> CMP + Phosphatidylglycerophosphate ditetradec-7-enoyl in the cytosol. Phosphatidylglycerol synthase (n-C14:1) (EC 2.7.8.5), encoded by 1590_._236_._peg_._1515.
- Glycerol-3-phosphate + CDP-1,2-ditetradecanoylglycerol <=> CMP + Phosphatidylglycerophosphate ditetradecanoyl in the cytosol. Phosphatidylglycerol synthase (n-C14:0) (EC 2.7.8.5), encoded by 1590_._236_._peg_._1515.
- Glycerol-3-phosphate + CDP-1,2-diisoheptadecanoylglycerol <=> CMP + Diisoheptadecanoylphosphatidylglycerophosphate in the cytosol. isoheptadecanoyl-CDPdiacylglycerol:sn-glycerol-3-phosphate 3-phosphatidyltransferase (EC 2.7.8.5), encoded by 1590_._236_._peg_._1515.
- H2O + Diisoheptadecanoylphosphatidylglycerophosphate => Phosphate + H+ + Diisoheptadecanoylphosphatidylglycerol in the cytosol. isoheptadecanoyl-Phosphatidylglycerophosphate phosphohydrolase (EC 3.1.3.27), no gene assigned.
- 2 Diisoheptadecanoylphosphatidylglycerol => Glycerol + Isoheptadecanoylcardiolipin (B. subtilis) in the cytosol. isoheptadecanoyl-cardiolipin synthase, no gene assigned.
- Glycerol-3-phosphate + CDP-1,2-diisotetradecanoylglycerol <=> CMP + Diisotetradecanoylphosphatidylglycerophosphate in the cytosol. isotetradecanoyl-CDPdiacylglycerol:sn-glycerol-3-phosphate 3-phosphatidyltransferase (EC 2.7.8.5), encoded by 1590_._236_._peg_._1515.
- Glycerol-3-phosphate + CDP-1,2-didodecanoylglycerol <=> CMP + Phosphatidylglycerophosphate didodecanoyl in the cytosol. Phosphatidylglycerol synthase (n-C12:0) (EC 2.7.8.5), encoded by 1590_._236_._peg_._1515.
- Glycerol-3-phosphate + CDP-1,2-dihexadec-9-enoylglycerol <=> CMP + Phosphatidylglycerophosphate dihexadec-9-enoyl in the cytosol. Phosphatidylglycerol synthase (n-C16:1) (EC 2.7.8.5), encoded by 1590_._236_._peg_._1515.
- 2 H+ + Glycerol-3-phosphate + ocdca => H2O + 2-octadecanoyl-sn-glycerol 3-phosphate in the cytosol. Lysophospholipase L2 (2-acylglycerophosphotidate, n-C18:0) (EC 3.1.1.5), no gene assigned.
- H+ + ocdca + 2-octadecanoyl-sn-glycerol 3-phosphate => H2O + 1,2-dioctadecanoyl-sn-glycerol 3-phosphate in the cytosol. Phospholipase A1 (phosphatidate, n-C18:0) (periplasm) (EC 3.1.1.32), no gene assigned.
- CTP + 1,2-dioctadecanoyl-sn-glycerol 3-phosphate <=> PPi + H+ + CDP-1,2-dioctadecanoylglycerol in the cytosol. CDP-diacylglycerol synthetase (n-C18:0) (EC 2.7.7.41), encoded by 1590_._236_._peg_._990.
- H2O + 1,2-dioctadecanoyl-sn-glycerol 3-phosphate => Phosphate + H+ + 1,2-Diacyl-sn-glycerol dioctadecanoyl in the cytosol. Phosphatidate phosphatase (n-C18:0) (EC 3.1.3.4), no gene assigned.
- UDP-glucose + 1,2-Diacyl-sn-glycerol dioctadecanoyl => UDP + Monoglucosyl-1,2 distearoylglycerol in the cytosol. stearoyl-UDP-glucosyltransferase (monoglucosyl), no gene assigned.
- UDP-glucose + Monoglucosyl-1,2 distearoylglycerol => UDP + Diglucosyl-1,2 distearoylglycerol in the cytosol. stearoyl-UDP-glucosyltransferase (diglucosyl), no gene assigned.
- 24 CDPglycerol + Diglucosyl-1,2 distearoylglycerol => 24 CMP + 24 H+ + Stearoyllipoteichoic acid (n=24), linked, unsubstituted in the cytosol. stearoyl-lipoteichoic acid synthesis (n=24), linked, unsubstituted (EC 2.7.8.12), no gene assigned.
- 24 UDP-glucose + Stearoyllipoteichoic acid (n=24), linked, unsubstituted <=> 24 UDP + Stearoyllipoteichoic acid (n=24), linked, glucose substituted in the cytosol. stearoyl-lipoteichoic acid synthesis (n=24), linked, glucose substituted (EC 2.4.1.52), encoded by 1590_._236_._peg_._3048 or 1590_._236_._peg_._3049 or 1590_._236_._peg_._3050 or 1590_._236_._peg_._895.
- 24 ATP + 24 D-Alanine + Stearoyllipoteichoic acid (n=24), linked, unsubstituted => 24 PPi + 24 AMP + 48 H+ + Stearoyllipoteichoic acid (n=24), linked, D-alanine substituted in the cytosol. stearoyl-lipoteichoic acid synthesis (n=24), unlinked, D-alanine substituted, encoded by 1590_._236_._peg_._1020.
- 24 UDP-N-acetylglucosamine + Stearoyllipoteichoic acid (n=24), linked, unsubstituted => 24 UDP + Stearoyllipoteichoic acid (n=24), linked, N-acetyl-D-glucosamine in the cytosol. stearoyl-lipoteichoic acid synthesis (n=24), linked, N-acetylglucosamine substituted (EC 2.7.8.-), no gene assigned.
- Glycerol-3-phosphate + fa11coa => CoA + 1-isoheptadecanoyl-sn-glycerol 3-phosphate in the cytosol. isoheptadecanoyl-glycerol-3-phosphate O-acyltransferase (EC 2.3.1.15), no gene assigned.
- fa11coa + 1-isoheptadecanoyl-sn-glycerol 3-phosphate => CoA + H+ + 1,2-diisoheptadecanoyl-sn-glycerol 3-phosphate in the cytosol. isoheptadecanoyl-1-acylglycerol-3-phosphate O-acyltransferase (EC 2.3.1.51), no gene assigned.
- CTP + 1,2-diisoheptadecanoyl-sn-glycerol 3-phosphate <=> PPi + H+ + CDP-1,2-diisoheptadecanoylglycerol in the cytosol. isoheptadecanoyl-phosphatidate cytidylyltransferase (EC 2.7.7.41), encoded by 1590_._236_._peg_._990.
- L-Serine + CDP-1,2-diisoheptadecanoylglycerol => CMP + 2 H+ + Diisoheptadecanoylphosphatidylserine in the cytosol. isoheptadecanoyl-CDPdiacylglycerol-serine O-phosphatidyltransferase (EC 2.7.8.8), no gene assigned.
- 2 H+ + Diisoheptadecanoylphosphatidylserine => CO2 + Diisoheptadecanoylphosphatidylethanolamine in the cytosol. isoheptadecanoyl-phosphatidylserine decarboxylase (EC 4.1.1.65), no gene assigned.
- H2O + 1,2-diisoheptadecanoyl-sn-glycerol 3-phosphate => Phosphate + H+ + 1,2-Diisoheptadecanoyl-sn-glycerol in the cytosol. isoheptadecanoyl-phosphatidic acid phosphatase (EC 3.1.3.4), no gene assigned.
- UDP-glucose + 1,2-Diisoheptadecanoyl-sn-glycerol => UDP + Monoglucosyl-1,2 diisoheptadecanoylglycerol in the cytosol. isoheptadecanoyl-UDP-glucosyltransferase (monoglucosyl), no gene assigned.
- UDP-glucose + Monoglucosyl-1,2 diisoheptadecanoylglycerol => UDP + Diglucosyl-1,2 diisoheptadecanoylglycerol in the cytosol. isoheptadecanoyl-UDP-glucosyltransferase (diglucosyl), no gene assigned.
- 24 CDPglycerol + Diglucosyl-1,2 diisoheptadecanoylglycerol => 24 CMP + 24 H+ + Isoheptadecanoyllipoteichoic acid (n=24), linked, unsubstituted in the cytosol. isoheptadecanoyl-lipoteichoic acid synthesis (n=24), linked, unsubstituted (EC 2.7.8.12), no gene assigned.
- 24 UDP-glucose + Isoheptadecanoyllipoteichoic acid (n=24), linked, unsubstituted <=> 24 UDP + Isoheptadecanoyllipoteichoic acid (n=24), linked, glucose substituted in the cytosol. isoheptadecanoyl-lipoteichoic acid synthesis (n=24), linked, glucose substituted (EC 2.4.1.52), encoded by 1590_._236_._peg_._3048 or 1590_._236_._peg_._3049 or 1590_._236_._peg_._3050 or 1590_._236_._peg_._895.
- 24 ATP + 24 D-Alanine + Isoheptadecanoyllipoteichoic acid (n=24), linked, unsubstituted => 24 PPi + 24 AMP + 48 H+ + Isoheptadecanoyllipoteichoic acid (n=24), linked, D-alanine substituted in the cytosol. isoheptadecanoyl-lipoteichoic acid synthesis (n=24), unlinked, D-alanine substituted, encoded by 1590_._236_._peg_._1020.
- 24 UDP-N-acetylglucosamine + Isoheptadecanoyllipoteichoic acid (n=24), linked, unsubstituted => 24 UDP + Isoheptadecanoyllipoteichoic acid (n=24), linked, N-acetyl-D-glucosamine in the cytosol. isoheptadecanoyl-lipoteichoic acid synthesis (n=24), linked, N-acetylglucosamine substituted (EC 2.7.8.-), no gene assigned.
- Glycerol-3-phosphate + fa12coa => CoA + 1-anteisoheptadecanoyl-sn-glycerol 3-phosphate in the cytosol. anteisoheptadecanoyl-glycerol-3-phosphate O-acyltransferase (EC 2.3.1.15), no gene assigned.
- L-Serine + CDP-1,2-dianteisoheptadecanoylglycerol => CMP + 2 H+ + Dianteisoheptadecanoylphosphatidylserine in the cytosol. anteisoheptadecanoyl-CDPdiacylglycerol-serine O-phosphatidyltransferase (EC 2.7.8.8), no gene assigned.
- 2 H+ + Dianteisoheptadecanoylphosphatidylserine => CO2 + Dianteisoheptadecanoylphosphatidylethanolamine in the cytosol. anteisoheptadecanoyl-phosphatidylserine decarboxylase (EC 4.1.1.65), no gene assigned.
- H2O + 1,2-dianteisoheptadecanoyl-sn-glycerol 3-phosphate => Phosphate + H+ + 1,2-Dianteisoheptadecanoyl-sn-glycerol in the cytosol. anteisoheptadecanoyl-phosphatidic acid phosphatase (EC 3.1.3.4), no gene assigned.
- UDP-glucose + 1,2-Dianteisoheptadecanoyl-sn-glycerol => UDP + Monoglucosyl-1,2 dianteisoheptadecanoylglycerol in the cytosol. anteisoheptadecanoyl-UDP-glucosyltransferase (monoglucosyl), no gene assigned.
- UDP-glucose + Monoglucosyl-1,2 dianteisoheptadecanoylglycerol => UDP + Diglucosyl-1,2 dianteisoheptadecanoylglycerol in the cytosol. anteisoheptadecanoyl-UDP-glucosyltransferase (diglucosyl), no gene assigned.
- 24 CDPglycerol + Diglucosyl-1,2 dianteisoheptadecanoylglycerol => 24 CMP + 24 H+ + Anteisoheptadecanoyllipoteichoic acid (n=24), linked, unsubstituted in the cytosol. anteisoheptadecanoyl-lipoteichoic acid synthesis (n=24), linked, unsubstituted (EC 2.7.8.12), no gene assigned.
- 24 UDP-glucose + Anteisoheptadecanoyllipoteichoic acid (n=24), linked, unsubstituted <=> 24 UDP + Anteisoheptadecanoyllipoteichoic acid (n=24), linked, glucose substituted in the cytosol. anteisoheptadecanoyl-lipoteichoic acid synthesis (n=24), linked, glucose substituted (EC 2.4.1.52), encoded by 1590_._236_._peg_._3048 or 1590_._236_._peg_._3049 or 1590_._236_._peg_._3050 or 1590_._236_._peg_._895.
- 24 ATP + 24 D-Alanine + Anteisoheptadecanoyllipoteichoic acid (n=24), linked, unsubstituted => 24 PPi + 24 AMP + 48 H+ + Anteisoheptadecanoyllipoteichoic acid (n=24), linked, D-alanine substituted in the cytosol. anteisoheptadecanoyl-lipoteichoic acid synthesis (n=24), unlinked, D-alanine substituted, encoded by 1590_._236_._peg_._1020.
- 24 UDP-N-acetylglucosamine + Anteisoheptadecanoyllipoteichoic acid (n=24), linked, unsubstituted => 24 UDP + Anteisoheptadecanoyllipoteichoic acid (n=24), linked, N-acetyl-D-glucosamine in the cytosol. anteisoheptadecanoyl-lipoteichoic acid synthesis (n=24), linked, N-acetylglucosamine substituted (EC 2.7.8.-), no gene assigned.
- CoA + 2 H+ + 12-methyl-tetra-decanoyl-ACP <=> fa4coa + ACP in the cytosol. 12-methyl-tetra-decanoyl-ACP:[acyl-carrier-protein] transferase (EC 2.3.1.0), encoded by 1590_._236_._peg_._1310.
- CoA + 2 H+ + 12-methyl-tridecanoyl-ACP <=> fa1coa + ACP in the cytosol. 12-methyl-tridecanoyl-ACP:[acyl-carrier-protein] transferase (EC 2.3.1.0), encoded by 1590_._236_._peg_._1310.
- CoA + 2 H+ + 15-methyl-hexa-decanoyl-ACP <=> fa11coa + ACP in the cytosol. 15-methyl-hexa-decanoyl-ACP:[acyl-carrier-protein] transferase (EC 2.3.1.0), encoded by 1590_._236_._peg_._1310.
- CoA + 2 H+ + 14-methyl-pentadecanoyl-ACP <=> fa6coa + ACP in the cytosol. 14-methyl-pentadecanoyl-ACP:[acyl-carrier-protein] transferase (EC 2.3.1.0), encoded by 1590_._236_._peg_._1310.
- Isovaleryl-CoA + ACP <=> CoA + H+ + isovaleryl-ACP in the cytosol. 3-methylbutanoyl-CoA:[acyl-carrier-protein] transferase (EC 2.3.1.0), encoded by 1590_._236_._peg_._1310.
- Malonyl-acyl-carrierprotein- + isovaleryl-ACP => CO2 + ACP + 5-methyl-3-oxo-hexanoyl-ACP in the cytosol. 3-methylbutanoyl-ACP:malonyl-[acyl-carrier-protein] C-acyltransferase (decarboxylating) (EC 2.3.1.0), encoded by (1590_._236_._peg_._1312 or 1590_._236_._peg_._557) and 1590_._236_._peg_._1308.
- NADPH + H+ + 5-methyl-3-oxo-hexanoyl-ACP => NADP + 5-methyl-3-hydroxy-hexanoyl-ACP in the cytosol. 5-methyl-3-oxo-hexanoyl-ACP:NADP+ oxidoreductase (EC 1.1.1.0), no gene assigned.
- 5-methyl-3-hydroxy-hexanoyl-ACP => H2O + 5-methyl-trans-hex-2-enoyl-ACP in the cytosol. 5-methyl-3-hydroxy-hexanoyl-ACP hydro-lyase (EC 4.2.1.0), no gene assigned.
- NADH + H+ + 5-methyl-trans-hex-2-enoyl-ACP => NAD + 5-methyl-hexanoyl-ACP in the cytosol. 5-methyl-trans-hex-2-enoyl-ACP:NAD+ oxidoreductase (A-specific) (EC 1.3.1.0), encoded by 1590_._236_._peg_._1302.
- Malonyl-acyl-carrierprotein- + 5-methyl-hexanoyl-ACP => CO2 + ACP + 7-methyl-3-oxo-octanoyl-ACP in the cytosol. 5-methyl-hexanoyl-ACP:malonyl-[acyl-carrier-protein] C-acyltransferase (decarboxylating) (EC 2.3.1.0), encoded by (1590_._236_._peg_._1312 or 1590_._236_._peg_._557) and 1590_._236_._peg_._1308.
- NADPH + H+ + 7-methyl-3-oxo-octanoyl-ACP => NADP + 7-methyl-3-hydroxy-octanoyl-ACP in the cytosol. 7-methyl-3-oxo-octanoyl-ACP:NADP+ oxidoreductase (EC 1.1.1.0), no gene assigned.
- 7-methyl-3-hydroxy-octanoyl-ACP => H2O + 7-methyl-trans-oct-2-enoyl-ACP in the cytosol. 7-methyl-3-hydroxy-octanoyl-ACP hydro-lyase (EC 4.2.1.0), no gene assigned.
- NADH + H+ + 7-methyl-trans-oct-2-enoyl-ACP => NAD + 7-methyl-octanoyl-ACP in the cytosol. 7-methyl-trans-oct-2-enoyl-ACP:NAD+ oxidoreductase (A-specific) (EC 1.3.1.0), encoded by 1590_._236_._peg_._1302.
- Malonyl-acyl-carrierprotein- + 7-methyl-octanoyl-ACP => CO2 + ACP + 9-methyl-3-oxo-decanoyl-ACP in the cytosol. 7-methyl-octanoyl-ACP:malonyl-[acyl-carrier-protein] C-acyltransferase (decarboxylating) (EC 2.3.1.0), encoded by (1590_._236_._peg_._1312 or 1590_._236_._peg_._557) and 1590_._236_._peg_._1308.
- NADPH + H+ + 9-methyl-3-oxo-decanoyl-ACP => NADP + 9-methyl-3-hydroxy-decanoyl-ACP in the cytosol. 9-methyl-3-oxo-decanoyl-ACP:NADP+ oxidoreductase (EC 1.1.1.0), no gene assigned.
- 9-methyl-3-hydroxy-decanoyl-ACP => H2O + 9-methyl-trans-dec-2-enoyl-ACP in the cytosol. 9-methyl-3-hydroxy-decanoyl-ACP hydro-lyase (EC 4.2.1.0), no gene assigned.
- NADH + H+ + 9-methyl-trans-dec-2-enoyl-ACP => NAD + 9-methyl-decanoyl-ACP in the cytosol. 9-methyl-trans-dec-2-enoyl-ACP:NAD+ oxidoreductase (A-specific) (EC 1.3.1.0), encoded by 1590_._236_._peg_._1302.
- Malonyl-acyl-carrierprotein- + 9-methyl-decanoyl-ACP => CO2 + ACP + 11-methyl-3-oxo-dodecanoyl-ACP in the cytosol. 9-methyl-decanoyl-ACP:malonyl-[acyl-carrier-protein] C-acyltransferase (decarboxylating) (EC 2.3.1.0), encoded by (1590_._236_._peg_._1312 or 1590_._236_._peg_._557) and 1590_._236_._peg_._1308.
- NADPH + H+ + 11-methyl-3-oxo-dodecanoyl-ACP => NADP + 11-methyl-3-hydroxy-dodecanoyl-ACP in the cytosol. 11-methyl-3-oxo-dodecanoyl-ACP:NADP+ oxidoreductase (EC 1.1.1.0), no gene assigned.
- 11-methyl-3-hydroxy-dodecanoyl-ACP => H2O + 11-methyl-trans-dodec-2-enoyl-ACP in the cytosol. 11-methyl-3-hydroxy-dodecanoyl-ACP hydro-lyase (EC 4.2.1.0), no gene assigned.
- NADH + H+ + 11-methyl-trans-dodec-2-enoyl-ACP => NAD + 11-methyl-dodecanoyl-ACP in the cytosol. 11-methyl-trans-dodec-2-enoyl-ACP:NAD+ oxidoreductase (A-specific) (EC 1.3.1.0), encoded by 1590_._236_._peg_._1302.
- Malonyl-acyl-carrierprotein- + 11-methyl-dodecanoyl-ACP => CO2 + ACP + 13-methyl-3-oxo-tetra-decanoyl-ACP in the cytosol. 11-methyl-dodecanoyl-ACP:malonyl-[acyl-carrier-protein] C-acyltransferase (decarboxylating) (EC 2.3.1.0), encoded by (1590_._236_._peg_._1312 or 1590_._236_._peg_._557) and 1590_._236_._peg_._1308.
- NADPH + H+ + 13-methyl-3-oxo-tetra-decanoyl-ACP => NADP + 13-methyl-3-hydroxy-tetra-decanoyl-ACP in the cytosol. 13-methyl-3-oxo-tetra-decanoyl-ACP:NADP+ oxidoreductase (EC 1.1.1.0), no gene assigned.
- 13-methyl-3-hydroxy-tetra-decanoyl-ACP => H2O + 13-methyl-trans-tetra-dec-2-enoyl-ACP in the cytosol. 13-methyl-3-hydroxy-tetra-decanoyl-ACP hydro-lyase (EC 4.2.1.0), no gene assigned.
- NADH + H+ + 13-methyl-trans-tetra-dec-2-enoyl-ACP => NAD + 13-methyl-tetra-decanoyl-ACP in the cytosol. 13-methyl-trans-tetra-dec-2-enoyl-ACP:NAD+ oxidoreductase (A-specific) (EC 1.3.1.0), encoded by 1590_._236_._peg_._1302.
- Malonyl-acyl-carrierprotein- + 13-methyl-tetra-decanoyl-ACP => CO2 + ACP + 15-methyl-3-oxo-hexa-decanoyl-ACP in the cytosol. 13-methyl-tetra-decanoyl-ACP:malonyl-[acyl-carrier-protein] C-acyltransferase (decarboxylating) (EC 2.3.1.0), encoded by (1590_._236_._peg_._1312 or 1590_._236_._peg_._557) and 1590_._236_._peg_._1308.
- NADPH + H+ + 15-methyl-3-oxo-hexa-decanoyl-ACP => NADP + 15-methyl-3-hydroxy-hexa-decanoyl-ACP in the cytosol. 15-methyl-3-oxo-hexa-decanoyl-ACP:NADP+ oxidoreductase (EC 1.1.1.0), no gene assigned.
- 15-methyl-3-hydroxy-hexa-decanoyl-ACP => H2O + 15-methyl-trans-hexa-dec-2-enoyl-ACP in the cytosol. 15-methyl-3-hydroxy-hexa-decanoyl-ACP hydro-lyase (EC 4.2.1.0), no gene assigned.
- NADH + H+ + 15-methyl-trans-hexa-dec-2-enoyl-ACP => NAD + 15-methyl-hexa-decanoyl-ACP in the cytosol. 15-methyl-trans-hexa-dec-2-enoyl-ACP:NAD+ oxidoreductase (A-specific) (EC 1.3.1.0), encoded by 1590_._236_._peg_._1302.
- NADPH + H+ + 4-methyl-3-oxo-hexanoyl-ACP => NADP + 4-methyl-3-hydroxy-hexanoyl-ACP in the cytosol. 4-methyl-3-oxo-hexanoyl-ACP:NADP+ oxidoreductase (EC 1.1.1.0), no gene assigned.
- 4-methyl-3-hydroxy-hexanoyl-ACP => H2O + 4-methyl-trans-hex-2-enoyl-ACP in the cytosol. 4-methyl-3-hydroxy-hexanoyl-ACP hydro-lyase (EC 4.2.1.0), no gene assigned.
- NADH + H+ + 4-methyl-trans-hex-2-enoyl-ACP => NAD + 4-methyl-hexanoyl-ACP in the cytosol. 4-methyl-trans-hex-2-enoyl-ACP:NAD+ oxidoreductase (A-specific) (EC 1.3.1.0), encoded by 1590_._236_._peg_._1302.
- Malonyl-acyl-carrierprotein- + 4-methyl-hexanoyl-ACP => CO2 + ACP + 6-methyl-3-oxo-octanoyl-ACP in the cytosol. 4-methyl-hexanoyl-ACP:malonyl-[acyl-carrier-protein] C-acyltransferase (decarboxylating) (EC 2.3.1.0), encoded by (1590_._236_._peg_._1312 or 1590_._236_._peg_._557) and 1590_._236_._peg_._1308.
- NADPH + H+ + 6-methyl-3-oxo-octanoyl-ACP => NADP + 6-methyl-3-hydroxy-octanoyl-ACP in the cytosol. 6-methyl-3-oxo-octanoyl-ACP:NADP+ oxidoreductase (EC 1.1.1.0), no gene assigned.
- 6-methyl-3-hydroxy-octanoyl-ACP => H2O + 6-methyl-trans-oct-2-enoyl-ACP in the cytosol. 6-methyl-3-hydroxy-octanoyl-ACP hydro-lyase (EC 4.2.1.0), no gene assigned.
- NADH + H+ + 6-methyl-trans-oct-2-enoyl-ACP => NAD + 6-methyl-octanoyl-ACP in the cytosol. 6-methyl-trans-oct-2-enoyl-ACP:NAD+ oxidoreductase (A-specific) (EC 1.3.1.0), encoded by 1590_._236_._peg_._1302.
- Malonyl-acyl-carrierprotein- + 6-methyl-octanoyl-ACP => CO2 + ACP + 8-methyl-3-oxo-decanoyl-ACP in the cytosol. 6-methyl-octanoyl-ACP:malonyl-[acyl-carrier-protein] C-acyltransferase (decarboxylating) (EC 2.3.1.0), encoded by (1590_._236_._peg_._1312 or 1590_._236_._peg_._557) and 1590_._236_._peg_._1308.
- NADPH + H+ + 8-methyl-3-oxo-decanoyl-ACP => NADP + 8-methyl-3-hydroxy-decanoyl-ACP in the cytosol. 8-methyl-3-oxo-decanoyl-ACP:NADP+ oxidoreductase (EC 1.1.1.0), no gene assigned.
- 8-methyl-3-hydroxy-decanoyl-ACP => H2O + 8-methyl-trans-dec-2-enoyl-ACP in the cytosol. 8-methyl-3-hydroxy-decanoyl-ACP hydro-lyase (EC 4.2.1.0), no gene assigned.
- NADH + H+ + 8-methyl-trans-dec-2-enoyl-ACP => NAD + 8-methyl-decanoyl-ACP in the cytosol. 8-methyl-trans-dec-2-enoyl-ACP:NAD+ oxidoreductase (A-specific) (EC 1.3.1.0), encoded by 1590_._236_._peg_._1302.
- Malonyl-acyl-carrierprotein- + 8-methyl-decanoyl-ACP => CO2 + ACP + 10-methyl-3-oxo-dodecanoyl-ACP in the cytosol. 8-methyl-decanoyl-ACP:malonyl-[acyl-carrier-protein] C-acyltransferase (decarboxylating) (EC 2.3.1.0), encoded by (1590_._236_._peg_._1312 or 1590_._236_._peg_._557) and 1590_._236_._peg_._1308.
- NADPH + H+ + 10-methyl-3-oxo-dodecanoyl-ACP => NADP + 10-methyl-3-hydroxy-dodecanoyl-ACP in the cytosol. 10-methyl-3-oxo-dodecanoyl-ACP:NADP+ oxidoreductase (EC 1.1.1.0), no gene assigned.
- 10-methyl-3-hydroxy-dodecanoyl-ACP => H2O + 10-methyl-trans-dodec-2-enoyl-ACP in the cytosol. 10-methyl-3-hydroxy-dodecanoyl-ACP hydro-lyase (EC 4.2.1.0), no gene assigned.
- NADH + H+ + 10-methyl-trans-dodec-2-enoyl-ACP => NAD + 10-methyl-dodecanoyl-ACP in the cytosol. 10-methyl-trans-dodec-2-enoyl-ACP:NAD+ oxidoreductase (A-specific) (EC 1.3.1.0), encoded by 1590_._236_._peg_._1302.
- Malonyl-acyl-carrierprotein- + 10-methyl-dodecanoyl-ACP => CO2 + ACP + 12-methyl-3-oxo-tetra-decanoyl-ACP in the cytosol. 10-methyl-dodecanoyl-ACP:malonyl-[acyl-carrier-protein] C-acyltransferase (decarboxylating) (EC 2.3.1.0), encoded by (1590_._236_._peg_._1312 or 1590_._236_._peg_._557) and 1590_._236_._peg_._1308.
- NADPH + H+ + 12-methyl-3-oxo-tetra-decanoyl-ACP => NADP + 12-methyl-3-hydroxy-tetra-decanoyl-ACP in the cytosol. 12-methyl-3-oxo-tetra-decanoyl-ACP:NADP+ oxidoreductase (EC 1.1.1.0), no gene assigned.
- 12-methyl-3-hydroxy-tetra-decanoyl-ACP => H2O + 12-methyl-trans-tetra-dec-2-enoyl-ACP in the cytosol. 12-methyl-3-hydroxy-tetra-decanoyl-ACP hydro-lyase (EC 4.2.1.0), no gene assigned.